One subsystem of CA (cumbof/muODE), a genome-scale metabolic model of an organism or community that the file does not name: 3 reactions and 3 genes.

reaction | equation | compartment | EC | gene rule | PMID
ATP:acetate phosphotransferase | ATP + Acetate <-> ADP + Acetylphosphate | cytosol | 2.7.2.1 | AAVN02000001_1_336 or AAVN02000001_1_337 | -
ATP:propanoate phosphotransferase | ATP + Propionate <-> ADP + Propionyl phosphate | cytosol | 2.7.2.15, 2.7.2.1 | AAVN02000001_1_336 or AAVN02000001_1_337 | -
5,10-Methenyltetrahydrofolate 5-hydrolase(decyclizing) | H2O + 5-10-Methenyltetrahydrofolate <-> H+ + 10-Formyltetrahydrofolate | cytosol | 3.5.4.9 | AAVN02000005_1_134 | -

Genes: AAVN02000001_1_336, AAVN02000001_1_337, AAVN02000005_1_134

Subsystem: purine nucleobases degradation I (anaerobic)